AGORA2 Escherichia coli EC4422: Folate metabolism
Organism: Escherichia coli EC4422
29 reactions and 32 genes.

1. 4-amino-4-deoxychorismate synthase (ADCS), EC 2.6.1.85
   chorismate + L-glutamine => 4-amino-4-deoxychorismate + L-glutamate  (cytosol)
   Genes: 1005528.3.2515_22.peg or 1005528.3.4223_21.peg
   MetaNetX MNXR30623

2. 4-aminobenzoate synthase (ADCL), EC 4.1.3.38
   4-amino-4-deoxychorismate => 4-Aminobenzoate + H+ + Pyruvate  (cytosol)
   Genes: 1005528.3.1632.peg
   MetaNetX MNXR467

3. dihydropteroate synthase (DHPS), EC 2.5.1.15
   2-Amino-4-hydroxy-6-hydroxymethyl-7,8-dihydropteridine + 4-Aminobenzoate => Dihydropteroate + H2O  (cytosol)
   Genes: (WP_000764731.1 or ECEC4422_RS05550) or WP_000445231.1
   MetaNetX MNXR1587

4. dihydrofolate synthase (DHFS), EC 6.3.2.12
   ATP + Dihydropteroate + L-glutamate => ADP + 7,8-Dihydrofolate + H+ + phosphate  (cytosol)
   Genes: 1005528.3.3177_11_19.peg
   MetaNetX MNXR32670

5. dihydrofolate reductase (DHFOR2), EC 1.5.1.3
   7,8-Dihydrofolate + NADP+ <=> Folate + NADPH  (cytosol)
   Genes: ECEC4422_RS13560 or (WP_000624372.1 or ECEC4422_RS23215)
   MetaNetX MNXR2269

6. Dihydrofolate Reductase (DHFR), EC 1.5.1.3
   7,8-Dihydrofolate + H+ + NADPH <=> NADP+ + 5,6,7,8-Tetrahydrofolate  (cytosol)
   Genes: 1005528.3.259_12.peg
   Rhea 15012; KEGG R00939; MetaNetX MNXR97401

7. 5-Formyltetrahydrofolate:L-glutamate N-formiminotransferase (5MTHFGLUNFT)
   5-formyltetrahydrofolate(2-) + L-glutamate <=> H+ + N-Formyl-L-glutamate + 5,6,7,8-Tetrahydrofolate  (cytosol)
   Genes: ECEC4422_RS05085 or WP_000004459.1

8. TetrahydrofolateL-glutamate gamma-ligase (ADP-forming) (FPGS_tm), EC 6.3.2.17
   ATP + L-glutamate + 5,6,7,8-Tetrahydrofolate => ADP + H+ + phosphate + Tetrahydrofolyl-[Glu](2)  (cytosol)
   Genes: 1005528.3.3177_11_19.peg
   MetaNetX MNXR82872

9. Glutamate formiminotransferase (EC 2.1.2.5) @ Glutamate formyltransferase (GLUFORT)
   5-Formiminotetrahydrofolate + L-glutamate <=> N-Formimidoyl-L-glutamate + H+ + 5,6,7,8-Tetrahydrofolate  (cytosol)
   Genes: ECEC4422_RS05085 or WP_000004459.1
   MetaNetX MNXR32839

10. Glycine Cleavage System (GLYCL), EC 2.1.2.10
   Glycine + NAD+ + 5,6,7,8-Tetrahydrofolate => CO2 + 5,10-Methylenetetrahydrofolate + NADH + Ammonium  (cytosol)
   Genes: WP_001028610.1 or ECEC4422_RS08770
   MetaNetX MNXR83036

11. methylenetetrahydrofolate reductase NADPH2 (METFR), EC 1.5.1.20
   5-Methyltetrahydrofolate + NADP+ <=> 2 H+ + 5,10-Methylenetetrahydrofolate + NADPH  (cytosol)
   Genes: ECEC4422_RS01650 or WP_001008791.1
   MetaNetX MNXR3645

12. Methylenetetrahydrofolate Dehydrogenase (NADP) (MTHFD), EC 1.5.1.5
   5,10-Methylenetetrahydrofolate + NADP+ <=> 5,10-Methenyltetrahydrofolate + NADPH  (cytosol)
   Genes: ECEC4422_RS20665 and ECEC4422_RS20665
   Rhea 22815; KEGG R01220; MetaNetX MNXR101749

13. aminomethyltransferase (FOMETR)
   5-formyltetrahydrofolate(2-) + H+ <=> H2O + 5,10-Methenyltetrahydrofolate  (cytosol)
   Genes: ECEC4422_RS08770 or WP_001028610.1
   MetaNetX MNXR2272

14. Methenyltetrahydrofolate Cyclohydrolase (MTHFC), EC 3.5.4.9
   H2O + 5,10-Methenyltetrahydrofolate <=> 10-Formyltetrahydrofolate + H+  (cytosol)
   Genes: ECEC4422_RS20665 and ECEC4422_RS20665
   Rhea 23703; KEGG R01655; MetaNetX MNXR101748

15. Folylpolyglutamate Synthetase (10Fthf) (FPGS7), EC 6.3.2.17
   10-Formyltetrahydrofolate + ATP + 4 L-glutamate => 10-formyltetrahydrofolate-[Glu](5) + ADP + 3 H2O + H+ + phosphate  (cytosol)
   Genes: ECEC4422_RS09585 and ECEC4422_RS09585
   MetaNetX MNXR81305

16. formyltetrahydrofolate deformylase (FTHFD), EC 3.5.1.10
   10-Formyltetrahydrofolate + H2O => Formate + H+ + 5,6,7,8-Tetrahydrofolate  (cytosol)
   Genes: WP_000555853.1 or ECEC4422_RS15720
   MetaNetX MNXR2317

17. rxn03005 (THFHL)
   N2-Formyl-N1-(5-phospho-D-ribosyl)glycinamide + 2 H+ + 5,6,7,8-Tetrahydrofolate <=> N1-(5-Phospho-D-ribosyl)glycinamide + H2O + 5,10-Methenyltetrahydrofolate  (cytosol)
   Genes: ECEC4422_RS08770 or WP_001028610.1

18. dihydropteroate synthase (FOLD3), EC 2.5.1.15
   2-Amino-4-hydroxy-6-hydroxymethyl-7,8-dihydropteridine diphosphate + 4-Aminobenzoate => Dihydropteroate + Diphosphate  (cytosol)
   Genes: 1005528.3.4065.peg
   MetaNetX MNXR69004

19. alkaline phosphatase (Dihydroneopterin) (AKP1), EC 3.1.3.1
   7,8-dihydroneopterin 3-triphosphate(4-) + 3 H2O => Dihydroneopterin + 2 H+ + 3 phosphate  (cytosol)
   Genes: WP_001301493.1 or ECEC4422_RS21435
   MetaNetX MNXR603

20. dihydroneopterin aldolase (DHNPA), EC 4.1.2.25
   Dihydroneopterin => 2-Amino-4-hydroxy-6-hydroxymethyl-7,8-dihydropteridine + glycolaldehyde  (cytosol)
   Genes: 1005528.3.3943_7.peg
   MetaNetX MNXR1567

21. 2-amino-4-hydroxy-6-hydroxymethyldihydropteridine diphosphokinase (HPPK), EC 2.7.6.3
   2-Amino-4-hydroxy-6-hydroxymethyl-7,8-dihydropteridine + ATP => 2-Amino-4-hydroxy-6-hydroxymethyl-7,8-dihydropteridine diphosphate + AMP + H+  (cytosol)
   Genes: 1005528.3.356.peg
   MetaNetX MNXR55638

22. Meso-diaminopimelate D-dehydrogenase (DAPMDH), EC 1.4.1.16
   meso-2,6-Diaminoheptanedioate + H2O + NADP+ <=> H+ + L-2-Amino-6-oxopimelate + NADPH + Ammonium  (cytosol)
   Genes: 1005528.3.3694.peg
   MetaNetX MNXR93769

23. Dihydroneopterin triphosphate pyrophosphatase (DNTPPA), EC 3.6.1.-
   7,8-dihydroneopterin 3-triphosphate(4-) + H2O => Dihydroneopterin monophosphate + H+ + Diphosphate  (cytosol)
   MetaNetX MNXR1717

24. Dihydroneopterin monophosphate dephosphorylase (DNMPPA), EC 3.6.1.-
   Dihydroneopterin monophosphate + H2O => Dihydroneopterin + phosphate  (cytosol)
   MetaNetX MNXR1716

25. 5-Formethyltetrahydrofolate Cyclo-Ligase (FTHFCL), EC 6.3.3.2
   5-formyltetrahydrofolate(2-) + ATP => ADP + 5,10-Methenyltetrahydrofolate + phosphate  (cytosol)
   Genes: WP_000192748.1 or ECEC4422_RS06845
   Rhea 10491; KEGG R02301; MetaNetX MNXR99668

26. GTP 7, 8-8, 9-Dihydrolase (r0120), EC 3.5.4.16
   GTP + H2O => Formamidopyrimidine nucleoside triphosphate  (cytosol)
   Genes: ECEC4422_RS10505 or (WP_001065705.1 or ECEC4422_RS02965)
   MetaNetX MNXR2834

27. Formamidopyrimidine Nucleoside Triphosphate 7, 8-8, 9-Dihydrolase (r0775), EC 3.5.4.16
   Formamidopyrimidine nucleoside triphosphate + H2O => 2,5-Diaminopyrimidine nucleoside triphosphate + Formate + H+  (cytosol)
   Genes: ECEC4422_RS10505 or (ECEC4422_RS02965 or WP_001065705.1)
   MetaNetX MNXR85297

28. GTP 7, 8-8, 9-Dihydrolase (r0777), EC 3.5.4.16
   2,5-Diaminopyrimidine nucleoside triphosphate => 2,5-Diamino-6-(5-triphosphoryl-3,4-trihydroxy-2-oxopentyl)- amino-4-oxopyrimidine  (cytosol)
   Genes: ECEC4422_RS10505 or (WP_001065705.1 or ECEC4422_RS02965)
   MetaNetX MNXR74388

29. 2-Amino-4-Hydroxy-6- (Erythro-1, 2, 3-Trihydroxypropyl) Dihydropteridine Triphosphate 7, 8-8, 9-Dihydrolase (r0708), EC 3.5.4.16
   7,8-dihydroneopterin 3-triphosphate(4-) + H2O => 2,5-Diamino-6-(5-triphosphoryl-3,4-trihydroxy-2-oxopentyl)- amino-4-oxopyrimidine  (cytosol)
   Genes: ECEC4422_RS10505 or (WP_001065705.1 or ECEC4422_RS02965)
   MetaNetX MNXR74304

Genes: ECEC4422_RS05085, WP_000004459.1, 1005528.3.1632.peg, 1005528.3.2515_22.peg, 1005528.3.4223_21.peg, WP_001301493.1, ECEC4422_RS21435, 1005528.3.3694.peg, ECEC4422_RS13560, WP_000624372.1, ECEC4422_RS23215, 1005528.3.259_12.peg, 1005528.3.3177_11_19.peg, 1005528.3.3943_7.peg, WP_000764731.1, ECEC4422_RS05550, WP_000445231.1, 1005528.3.4065.peg, ECEC4422_RS08770, WP_001028610.1, ECEC4422_RS09585, WP_000192748.1, ECEC4422_RS06845, WP_000555853.1, ECEC4422_RS15720, 1005528.3.356.peg, ECEC4422_RS01650, WP_001008791.1, ECEC4422_RS20665, ECEC4422_RS10505, WP_001065705.1, ECEC4422_RS02965